AGORA 1.03 Brevibacillus borstelensis AK1: Sulfur metabolism
Organism: Brevibacillus borstelensis AK1
5 reactions and 17 genes.

- Menaquinol 8 + Phosphoadenosine phosphosulfate → 2 proton + Menaquinone 8 + adenosine 3,5-bismonophosphate(4-) + Sulfite in the cytosol. Adenosine phosphosulfate reductase (Menaquinol), encoded by 1300222.3.peg.1920.
- 2 Reduced glutathione + thiosulfate(2-) ⇌ Oxidized glutathione + Hydrogen sulfide + Sulfite in the cytosol. Thiosulfate thiol sulfurtransferase, encoded by g.31926.CDS.3312 or g.31926.CDS.1257 or g.31926.CDS.2625 or g.31926.CDS.3417 or g.31926.CDS.3756.
- ATP + GTP + Water + sulfate → 5-adenylyl sulfate(2-) + GDP + hydrogenphosphate + Diphosphate in the cytosol. Sulfate adenyltransferase (EC 2.7.7.4), encoded by 1300222.3.peg.1919.
- Water + Phosphoadenosine phosphosulfate + Reduced thioredoxin → AMP + 2 proton + hydrogenphosphate + Sulfite + Oxidized thioredoxin in the cytosol. AMP,sulfite:thioredoxin-disulfide oxidoreductase(adenosine-5-phosphosulfate-forming), encoded by g.31926.CDS.2700 and g.31926.CDS.2700.
- proton + Nicotinamide adenine dinucleotide phosphate - reduced + Oxidized thioredoxin ⇌ Nicotinamide adenine dinucleotide phosphate + Reduced thioredoxin in the cytosol. Thioredoxin reductase (EC 1.8.1.9), encoded by g.31926.CDS.126 or g.31926.CDS.2477 or g.31926.CDS.3328 or g.31926.CDS.2733 or g.31926.CDS.2107 or g.31926.CDS.1797 or g.31926.CDS.1265 or g.31926.CDS.4997 or g.31926.CDS.1110.

Genes: 1300222.3.peg.1920, g.31926.CDS.2700, 1300222.3.peg.1919, g.31926.CDS.126, g.31926.CDS.2477, g.31926.CDS.3328, g.31926.CDS.2733, g.31926.CDS.2107, g.31926.CDS.1797, g.31926.CDS.1265, g.31926.CDS.4997, g.31926.CDS.1110, g.31926.CDS.3312, g.31926.CDS.1257, g.31926.CDS.2625, g.31926.CDS.3417, g.31926.CDS.3756